Vitamin B6 metabolism in Rothia kristinae
Subsystem of 37923.24 (emmamglass/ProbioticsAndWomensHealth), a genome-scale metabolic model of Rothia kristinae. It holds 7 reactions and 4 genes.
The model file names no subsystems; reactions are grouped by the subsystem or pathway that their identifiers have in BiGG, VMH, KEGG or MetaCyc, so a group may be only a fragment of its pathway.
Gene identifiers with a prefix, such as krh:KRH_02900, appear to be sequence matches in KEGG and can belong to other species.

- Pyridoxal + ATP ⇌ Pyridoxal phosphate + ADP + H+ in the cytosol. Rxnbwi-11.D (EC 2.7.1.35), encoded by krh:KRH_02900.
- Pyridoxol + ATP ⇌ Pyridoxine phosphate + ADP + H+ in the cytosol. 2.7.1.35 (Plastidal) (EC 2.7.1.-), encoded by krh:KRH_02900.
- PM + ATP ⇌ Pyridoxamine phosphate + ADP + H+ in the cytosol. 2.7.1.35 (Plastidal), encoded by krh:KRH_02900.
- 4-(Phosphonooxy)-threonine + 2-Oxoglutarate ⇌ 2-Oxo-3-hydroxy-4-phosphobutanoate + L-Glutamate in the cytosol. O-Phospho-4-hydroxy-L-threonine:2-oxoglutarate aminotransferase (EC 2.6.1.52), encoded by krs:EQG70_13660.
- H2O + 4-(Phosphonooxy)-threonine → 4-Hydroxy-L-threonine + Phosphate in the cytosol. O-Phospho-4-hydroxy-L-threonine phospho-lyase (adding water) (EC 4.2.3.1), encoded by csph:CSPHI_08150.
- NAD + 4-(Phosphonooxy)-threonine ⇌ 2-Amino-3-oxo-4-phosphonooxybutyrate + NADH + H+ in the cytosol. NAD-dependent threonine 4-phosphate dehydrogenase (EC 1.1.1.262), encoded by rhj:HZY79_12550.
- H+ + 2-Amino-3-oxo-4-phosphonooxybutyrate → 3-Amino-2-oxopropyl phosphate + CO2 in the cytosol. rxn05116, encoded by rhj:HZY79_12550.